One subsystem of yeast-GEM (sys-bio/antimony), a genome-scale metabolic model of an organism or community that the file does not name: 3 reactions and 2 genes.
The model file names no subsystems; reactions are grouped by the subsystem or pathway that their identifiers have in BiGG, VMH, KEGG or MetaCyc, so a group may be only a fragment of its pathway.

reaction | equation | compartment | EC | gene rule | PMID
3-oxoacyl-ACP reductase (3-hydroxybutanoyl-ACP) | H+ + NADPH + acetoacetyl-ACP → NADP(+) + 3-hydroxybutanoyl-ACP | mitochondrion | 1.1.1.100 | OAR1 | 9388293
3-oxoacyl-ACP reductase (3-hydroxyhexanoyl-ACP) | H+ + NADPH + 3-oxo-hexanoyl-ACP → NADP(+) + 3-hydroxyhexanoyl-ACP | mitochondrion | 1.1.1.100 | OAR1 | 9388293
3-hydroxyacyl-thioester dehydratase (trans-hex-2-enoyl-ACP) | 3-hydroxyhexanoyl-ACP ⇌ H2O + trans-hex-2-enoyl-ACP | mitochondrion | 4.2.1.- | HTD2 | 15387819

Subsystem: Fatty acid biosynthesis, mitochondria